One subsystem of 1952006.0 (lanl/friendlyNets), a genome-scale metabolic model of Lachnospiraceae bacterium UBA2886: 5 reactions and 6 genes.
The model file names no subsystems; reactions are grouped by the subsystem or pathway that their identifiers have in BiGG, VMH, KEGG or MetaCyc, so a group may be only a fragment of its pathway.

1. dTTP:alpha-D-glucose-1-phosphate thymidylyltransferase, EC 2.7.7.24
   Glucose-1-phosphate + TTP => PPi + dTDPglucose  (cytosol)
   Genes: MCX4268753.1

2. dTDPglucose 4,6-hydro-lyase, EC 4.2.1.46
   dTDPglucose => H2O + dTDP-4-oxo-6-deoxy-D-glucose  (cytosol)
   Genes: MCX4268754.1

3. dTDP-4-dehydro-6-deoxy-D-glucose 3,5-epimerase, EC 5.1.3.13
   dTDP-4-oxo-6-deoxy-D-glucose <=> dTDP-4-oxo-L-rhamnose  (cytosol)
   Genes: MCX4268752.1

4. dTDP-6-deoxy-L-mannose:NADP+ 4-oxidoreductase, EC 1.1.1.133
   dTDP-rhamnose + NADP <=> NADPH + H+ + dTDP-4-oxo-L-rhamnose  (cytosol)
   Genes: MCX4267479.1 or MCX4268755.1

5. ATP:D-glucose 6-phosphotransferase, EC 2.7.1.1, 2.7.1.2
   ATP + D-Glucose => ADP + H+ + D-glucose-6-phosphate  (cytosol)
   Genes: MCX4269658.1

Genes: MCX4268752.1, MCX4268754.1, MCX4268753.1, MCX4269658.1, MCX4267479.1, MCX4268755.1

Subsystem: Streptomycin biosynthesis